One subsystem of AGORA2 Staphylococcus aureus subsp aureus CIG1242, a genome-scale metabolic model of Staphylococcus aureus subsp aureus CIG1242, version 2.01: 160 reactions and 22 genes.

reaction | equation | compartment | EC | gene rule | PMID
14-methyl-hexa-decanoyl-ACP[acyl-carrier-protein] transferase | 14-methyl-hexa-decanoyl-ACP + CoA <=> acyl carrier protein + fa12coa,Anteiso-C17:0 CoA Anteisoheptadecanoyl-CoA | cytosol | 2.3.1.180 | DH55_RS10245 | -
2-methylbutanoyl-CoA[acyl-carrier-protein] transferase | 2-methylbutanoyl-CoA(4-) + acyl carrier protein <=> 2-methylbutanoyl-ACP,2-methylbutyryl-ACP + CoA | cytosol | 2.3.1.180 | DH55_RS10245 | -
12-methyl-tetra-decanoyl-ACP[acyl-carrier-protein] transferase | 12-methyl-tetra-decanoyl-ACP + CoA <=> acyl carrier protein + fa4coa,Anteiso-C15:0 CoA Anteisopentadecanoyl-CoA | cytosol | 2.3.1.180 | DH55_RS10245 | -
2-methylpropionyl-CoA[acyl-carrier-protein] transferase | acyl carrier protein + isobutyryl-CoA(4-) <=> 2-methylpropionyl-ACP,isobutyryl-ACP + CoA | cytosol | 2.3.1.180 | DH55_RS10245 | -
14-methyl-pentadecanoyl-ACP[acyl-carrier-protein] transferase | 14-methyl-pentadecanoyl-ACP + CoA <=> acyl carrier protein + fa6coa,Iso-C16:0 CoA Isohexadecanoyl-CoA | cytosol | 2.3.1.180 | DH55_RS10245 | -
15-methyl-hexa-decanoyl-ACP[acyl-carrier-protein] transferase | 15-methyl-hexa-decanoyl-ACP + CoA <=> acyl carrier protein + fa11coa, Iso-C17:0 CoA Isoheptadecanoyl-CoA | cytosol | 2.3.1.180 | DH55_RS10245 | -
13-methyl-tetra-decanoyl-ACP[acyl-carrier-protein] transferase | 13-methyl-tetra-decanoyl-ACP + CoA <=> acyl carrier protein + fa3coa,Iso-C15:0 CoA Isopentadecanoyl-CoA | cytosol | 2.3.1.180 | DH55_RS10245 | -
12-methyl-tridecanoyl-ACP[acyl-carrier-protein] transferase | 12-methyl-tridecanoyl-ACP + CoA <=> acyl carrier protein + fa1coa,Iso-C14:0 CoA Isotetradecanoyl-CoA | cytosol | 2.3.1.180 | DH55_RS10245 | -
3-methylbutanoyl-CoA[acyl-carrier-protein] transferase | acyl carrier protein + Isovaleryl-CoA <=> 3-methylbutanoyl-ACP,isovaleryl-ACP + CoA | cytosol | 2.3.1.180 | DH55_RS10245 | -
hexadecanoyl-ACP[acyl-carrier-protein] transferase | CoA + Palmitoyl-ACP (n-C16:0ACP) <=> acyl carrier protein + Palmitoyl-CoA (n-C16:0CoA) | cytosol | 2.3.1.180 | DH55_RS10245 | -
stearyl-ACP[acyl-carrier-protein] transferase | CoA + Octadecanoyl-ACP (n-C18:0ACP) <=> acyl carrier protein + Stearoyl-CoA (n-C18:0CoA) | cytosol | 2.3.1.180 | DH55_RS10245 | -
tetradecanoyl-ACP[acyl-carrier-protein] transferase | CoA + Myristoyl-ACP (n-C14:0ACP) <=> acyl carrier protein + Tetradecanoyl-CoA (n-C14:0CoA) | cytosol | 2.3.1.180 | DH55_RS10245 | -
myristoyl-1-acylglycerol-3-phosphate O-acyltransferase | 1-tetradecanoyl-sn-glycerol 3-phosphate + Tetradecanoyl-CoA (n-C14:0CoA) => CoA + 1,2-ditetradecanoyl-sn-glycerol 3-phosphate | cytosol | 2.3.1.51 | DH55_RS13355 | -
CDP-diacylglycerol synthetase (n-C14:0) | CTP + H+ + 1,2-ditetradecanoyl-sn-glycerol 3-phosphate => CDP-1,2-ditetradecanoylglycerol + Diphosphate | cytosol | 2.7.7.41 | DH55_RS10420 | -
Phosphatidylglycerol synthase (n-C14:0) | CDP-1,2-ditetradecanoylglycerol + Glycerol 3-phosphate => CMP + H+ + Phosphatidylglycerophosphate (ditetradecanoyl, n-C14:0) | cytosol | 2.7.8.5 | DH55_RS10530 | -
stearoyl-1-acylglycerol-3-phosphate O-acyltransferase | 1-octadecanoyl-sn-glycerol 3-phosphate + Stearoyl-CoA (n-C18:0CoA) => CoA + 1,2-dioctadecanoyl-sn-glycerol 3-phosphate | cytosol | 2.3.1.51 | DH55_RS13355 | -
CDP-diacylglycerol synthetase (n-C18:0) | CTP + H+ + 1,2-dioctadecanoyl-sn-glycerol 3-phosphate => CDP-1,2-dioctadecanoylglycerol + Diphosphate | cytosol | 2.7.7.41 | DH55_RS10420 | -
Phosphatidylglycerol synthase (n-C18:0) | CDP-1,2-dioctadecanoylglycerol + Glycerol 3-phosphate => CMP + H+ + Phosphatidylglycerophosphate (dioctadecanoyl, n-C18:0) | cytosol | 2.7.8.5 | DH55_RS10530 | -
phosphatidylglycerol phosphate phosphatase (n-C18:0) | H2O + Phosphatidylglycerophosphate (dioctadecanoyl, n-C18:0) => Phosphatidylglycerol (dioctadecanoyl, n-C18:0) + phosphate | cytosol | 3.1.3.27 | - | -
stearoyl-cardiolipin synthase | 2 Phosphatidylglycerol (dioctadecanoyl, n-C18:0) <=> cardiolipin (tetraoctadecanoyl, n-C18:0) + Glycerol | cytosol | 2.7.8.- | DH55_RS15140 or DH55_RS10860 | -
myristoyl-cardiolipin synthase | 2 Phosphatidylglycerol (ditetradecanoyl, n-C14:0) <=> cardiolipin (tetratetradecanoyl, n-C14:0) + Glycerol | cytosol | 2.7.8.- | DH55_RS10860 or DH55_RS15140 | -
palmitoyl-cardiolipin synthase | 2 Phosphatidylglycerol (dihexadecanoyl, n-C16:0) <=> cardiolipin (tetrahexadecanoyl, n-C16:0) + Glycerol | cytosol | 2.7.8.- | DH55_RS10860 or DH55_RS15140 | -
anteisopentadecanoyl-cardiolipin synthase | 2 Phosphatidylglycerol (12-methyl-tetradecanoyl, anteiso-C15) <=> cardiolipin (12-methyl-tetradecanoyl, anteiso-C15) + Glycerol | cytosol | 2.7.8.- | DH55_RS10860 or DH55_RS15140 | -
anteisoheptadecanoyl-cardiolipin synthase | 2 Phosphatidylglycerol (14-methyl-hexadecanoyl, anteiso-C17) <=> cardiolipin (14-methyl-hexadecanoyl, anteiso-C17) + Glycerol | cytosol | 2.7.8.- | DH55_RS15140 or DH55_RS10860 | -
isotetradecanoyl-cardiolipin synthase | 2 Phosphatidylglycerol (12-methyltridecanoyl, iso-C14) <=> cardiolipin (12-methyl-tridecanoyl, iso-C14) + Glycerol | cytosol | 2.7.8.- | DH55_RS15140 or DH55_RS10860 | -
isopentadecanoyl-cardiolipin synthase | 2 Phosphatidylglycerol (13-methyltetradecanoyl, iso-C15) <=> cardiolipin (13-methyl-tetradecanoyl, iso-C15) + Glycerol | cytosol | 2.7.8.- | DH55_RS15140 or DH55_RS10860 | -
isohexadecanoyl-cardiolipin synthase | 2 Phosphatidylglycerol (14-methylpentadecanoyl, iso-C16) <=> cardiolipin (14-methyl-pentadecanoyl, iso-C16) + Glycerol | cytosol | 2.7.8.- | DH55_RS15140 or DH55_RS10860 | -
isoheptadecanoyl-cardiolipin synthase | 2 Phosphatidylglycerol (15-methyl-hexadecanoyl, iso-C17) <=> cardiolipin (15-methyl-hexadecanoyl, iso-C17) + Glycerol | cytosol | 2.7.8.- | DH55_RS10860 or DH55_RS15140 | -
Glycerol Kinase | ATP + Glycerol => ADP + Glycerol 3-phosphate + H+ | cytosol | 2.7.1.30 | DH55_RS10610 | -
glycerol-3-phosphate acyltransferase (C12:0) | Dodecanoyl-ACP (n-C12:0ACP) + Glycerol 3-phosphate => 1-acyl-sn-glycerol 3-phosphate(2-) + acyl carrier protein | cytosol | 2.3.1.15 | DH55_RS10240 and DH55_RS11055 | -
1-tetradecanoyl-sn-glycerol 3-phosphate O-acyltransferase (n-C12:0) | 1-acyl-sn-glycerol 3-phosphate(2-) + Dodecanoyl-ACP (n-C12:0ACP) => acyl carrier protein + 1,2-didodecanoyl-sn-glycerol 3-phosphate | cytosol | 2.3.1.51 | DH55_RS13355 | -
CDP-diacylglycerol synthetase (n-C12:0) | CTP + H+ + 1,2-didodecanoyl-sn-glycerol 3-phosphate => CDP-1,2-didodecanoylglycerol + Diphosphate | cytosol | 2.7.7.41 | DH55_RS10420 | -
Phosphatidylglycerol synthase (n-C12:0) | CDP-1,2-didodecanoylglycerol + Glycerol 3-phosphate => CMP + H+ + Phosphatidylglycerophosphate (didodecanoyl, n-C12:0) | cytosol | 2.7.8.5 | DH55_RS10530 | -
Lysophospholipase L1 (2-acylglycerophosphotidate, n-C12:0) | 1-acyl-sn-glycerol 3-phosphate(2-) + H2O => laurate + Glycerol 3-phosphate + H+ | cytosol | 3.1.1.5 | DH55_RS10620 or DH55_RS13585 | -
glycerol-3-phosphate acyltransferase (C14:0) | Glycerol 3-phosphate + Myristoyl-ACP (n-C14:0ACP) => 1-tetradecanoyl-sn-glycerol 3-phosphate + acyl carrier protein | cytosol | 2.3.1.15 | DH55_RS11055 and DH55_RS10240 | -
1-tetradecanoyl-sn-glycerol 3-phosphate O-acyltransferase (n-C14:0) | 1-tetradecanoyl-sn-glycerol 3-phosphate + Myristoyl-ACP (n-C14:0ACP) => acyl carrier protein + 1,2-ditetradecanoyl-sn-glycerol 3-phosphate | cytosol | 2.3.1.51 | DH55_RS13355 | -
Lysophospholipase L1 (2-acylglycerophosphotidate, n-C14:0) | 1-tetradecanoyl-sn-glycerol 3-phosphate + H2O => Glycerol 3-phosphate + H+ + tetradecanoate (n-C14:0) | cytosol | 3.1.1.5 | DH55_RS10620 or DH55_RS13585 | -
glycerol-3-phosphate acyltransferase (C14:1) | Glycerol 3-phosphate + cis-tetradec-7-enoyl-[acyl-carrier protein] (n-C14:1) => 1-tetradec-7-enoyl-sn-glycerol 3-phosphate + acyl carrier protein | cytosol | 2.3.1.15 | DH55_RS11055 and DH55_RS10240 | -
1-tetradec-7-enoyl-sn-glycerol 3-phosphate O-acyltransferase (n-C14:1) | 1-tetradec-7-enoyl-sn-glycerol 3-phosphate + cis-tetradec-7-enoyl-[acyl-carrier protein] (n-C14:1) => acyl carrier protein + 1,2-ditetradec-7-enoyl-sn-glycerol 3-phosphate | cytosol | 2.3.1.51 | DH55_RS13355 | -
CDP-diacylglycerol synthetase (n-C14:1) | CTP + H+ + 1,2-ditetradec-7-enoyl-sn-glycerol 3-phosphate => CDP-1,2-ditetradec-7-enoylglycerol + Diphosphate | cytosol | 2.7.7.41 | DH55_RS10420 | -
Phosphatidylglycerol synthase (n-C14:1) | CDP-1,2-ditetradec-7-enoylglycerol + Glycerol 3-phosphate => CMP + H+ + Phosphatidylglycerophosphate (ditetradec-7-enoyl, n-C14:1) | cytosol | 2.7.8.5 | DH55_RS10530 | -
Lysophospholipase L1 (2-acylglycerophosphotidate, n-C14:1) | 1-tetradec-7-enoyl-sn-glycerol 3-phosphate + H2O => Glycerol 3-phosphate + H+ + tetradecenoate (n-C14:1) | cytosol | 3.1.1.5 | DH55_RS10620 or DH55_RS13585 | -
glycerol-3-phosphate acyltransferase (C16:0) | Glycerol 3-phosphate + Palmitoyl-ACP (n-C16:0ACP) => 1-hexadecanoyl-sn-glycerol 3-phosphate + acyl carrier protein | cytosol | 2.3.1.15 | DH55_RS11055 and DH55_RS10240 | -
palmitoyl-1-acylglycerol-3-phosphate O-acyltransferase | 1-hexadecanoyl-sn-glycerol 3-phosphate + Palmitoyl-CoA (n-C16:0CoA) => CoA + 1,2-dihexadecanoyl-sn-glycerol 3-phosphate | cytosol | 2.3.1.51 | DH55_RS13355 | -
CDP-diacylglycerol synthetase (n-C16:0) | CTP + H+ + 1,2-dihexadecanoyl-sn-glycerol 3-phosphate => CDP-1,2-dihexadecanoylglycerol + Diphosphate | cytosol | 2.7.7.41 | DH55_RS10420 | -
Phosphatidylglycerol synthase (n-C16:0) | CDP-1,2-dihexadecanoylglycerol + Glycerol 3-phosphate => CMP + H+ + Phosphatidylglycerophosphate (dihexadecanoyl, n-C16:0) | cytosol | 2.7.8.5 | DH55_RS10530 | -
1-hexadecanoyl-sn-glycerol 3-phosphate O-acyltransferase (n-C16:0) | 1-hexadecanoyl-sn-glycerol 3-phosphate + Palmitoyl-ACP (n-C16:0ACP) => acyl carrier protein + 1,2-dihexadecanoyl-sn-glycerol 3-phosphate | cytosol | 2.3.1.51 | DH55_RS13355 | -
Lysophospholipase L1 (2-acylglycerophosphotidate, n-C16:0) | 1-hexadecanoyl-sn-glycerol 3-phosphate + H2O => Glycerol 3-phosphate + H+ + Hexadecanoate (n-C16:0) | cytosol | 3.1.1.5 | DH55_RS10620 or DH55_RS13585 | -
glycerol-3-phosphate acyltransferase (C16:1) | Glycerol 3-phosphate + cis-hexadec-9-enoyl-[acyl-carrier protein] (n-C16:1) => 1-hexadec-9-enoyl-sn-glycerol 3-phosphate + acyl carrier protein | cytosol | 2.3.1.15 | DH55_RS11055 and DH55_RS10240 | -
1-hexadec-7-enoyl-sn-glycerol 3-phosphate O-acyltransferase (n-C16:1) | 1-hexadec-9-enoyl-sn-glycerol 3-phosphate + cis-hexadec-9-enoyl-[acyl-carrier protein] (n-C16:1) => acyl carrier protein + 1,2-dihexadec-9-enoyl-sn-glycerol 3-phosphate | cytosol | 2.3.1.51 | DH55_RS13355 | -
CDP-diacylglycerol synthetase (n-C16:1) | CTP + H+ + 1,2-dihexadec-9-enoyl-sn-glycerol 3-phosphate => CDP-1,2-dihexadec-9-enoylglycerol + Diphosphate | cytosol | 2.7.7.41 | DH55_RS10420 | -
Phosphatidylglycerol synthase (n-C16:1) | CDP-1,2-dihexadec-9-enoylglycerol + Glycerol 3-phosphate => CMP + H+ + Phosphatidylglycerophosphate (dihexadec-9-enoyl, n-C16:1) | cytosol | 2.7.8.5 | DH55_RS10530 | -
Lysophospholipase L1 (2-acylglycerophosphotidate, n-C16:1) | 1-hexadec-9-enoyl-sn-glycerol 3-phosphate + H2O => Glycerol 3-phosphate + H+ + Hexadecenoate (n-C16:1) | cytosol | 3.1.1.5 | DH55_RS10620 or DH55_RS13585 | -
glycerol-3-phosphate acyltransferase (C18:0) | Glycerol 3-phosphate + Octadecanoyl-ACP (n-C18:0ACP) => 1-octadecanoyl-sn-glycerol 3-phosphate + acyl carrier protein | cytosol | 2.3.1.15 | DH55_RS11055 and DH55_RS10240 | -
1-octadecanoyl-sn-glycerol 3-phosphate O-acyltransferase (n-C18:0) | 1-octadecanoyl-sn-glycerol 3-phosphate + Octadecanoyl-ACP (n-C18:0ACP) => acyl carrier protein + 1,2-dioctadecanoyl-sn-glycerol 3-phosphate | cytosol | 2.3.1.51 | DH55_RS13355 | -
Phosphatidate phosphatase (n-C18:0) | H2O + 1,2-dioctadecanoyl-sn-glycerol 3-phosphate => 1,2-Diacyl-sn-glycerol (dioctadecanoyl, n-C18:0) + phosphate | cytosol | 3.1.3.4 | - | -
diacylglycerol kinase (n-C18:0) | 1,2-Diacyl-sn-glycerol (dioctadecanoyl, n-C18:0) + ATP => ADP + H+ + 1,2-dioctadecanoyl-sn-glycerol 3-phosphate | cytosol | 2.7.1.107 | DH55_RS12490 | -
Lysophospholipase L1 (2-acylglycerophosphotidate, n-C18:0) | 1-octadecanoyl-sn-glycerol 3-phosphate + H2O => Glycerol 3-phosphate + H+ + octadecanoate (n-C18:0) | cytosol | 3.1.1.5 | DH55_RS10620 or DH55_RS13585 | -
glycerol-3-phosphate acyltransferase (C18:1) | Glycerol 3-phosphate + cis-octadec-11-enoyl-[acyl-carrier protein] (n-C18:1) => 1-octadec-11-enoyl-sn-glycerol 3-phosphate + acyl carrier protein | cytosol | 2.3.1.15 | DH55_RS11055 and DH55_RS10240 | -
1-octadec-7-enoyl-sn-glycerol 3-phosphate O-acyltransferase (n-C18:1) | 1-octadec-11-enoyl-sn-glycerol 3-phosphate + cis-octadec-11-enoyl-[acyl-carrier protein] (n-C18:1) => acyl carrier protein + 1,2-dioctadec-11-enoyl-sn-glycerol 3-phosphate | cytosol | 2.3.1.51 | DH55_RS13355 | -
CDP-diacylglycerol synthetase (n-C18:1) | CTP + H+ + 1,2-dioctadec-11-enoyl-sn-glycerol 3-phosphate => CDP-1,2-dioctadec-11-enoylglycerol + Diphosphate | cytosol | 2.7.7.41 | DH55_RS10420 | -
Phosphatidylglycerol synthase (n-C18:1) | CDP-1,2-dioctadec-11-enoylglycerol + Glycerol 3-phosphate => CMP + H+ + Phosphatidylglycerophosphate (dioctadec-11-enoyl, n-C18:1) | cytosol | 2.7.8.5 | DH55_RS10530 | -
Lysophospholipase L1 (2-acylglycerophosphotidate, n-C18:1) | 1-octadec-11-enoyl-sn-glycerol 3-phosphate + H2O => Glycerol 3-phosphate + H+ + octadecenoate (n-C18:1) | cytosol | 3.1.1.5 | DH55_RS10620 or DH55_RS13585 | -
anteisopentadecanoyl-glycerol-3-phosphate O-acyltransferase | fa4coa,Anteiso-C15:0 CoA Anteisopentadecanoyl-CoA + Glycerol 3-phosphate + H+ => 1-anteisopentadecanoyl-sn-glycerol 3-phosphate (12-methyl-tetradecanoyl, anteiso-C15) + CoA | cytosol | 2.3.1.15 | DH55_RS11055 and DH55_RS10240 | -
anteisopentadecanoyl-1-acylglycerol-3-phosphate O-acyltransferase | 1-anteisopentadecanoyl-sn-glycerol 3-phosphate (12-methyl-tetradecanoyl, anteiso-C15) + fa4coa,Anteiso-C15:0 CoA Anteisopentadecanoyl-CoA => CoA + H+ + 1,2-dianteisopentadecanoyl-sn-glycerol 3-phosphate (12-methyl-tetradecanoyl, anteiso-C15) | cytosol | 2.3.1.51 | DH55_RS13355 | -
anteisopentadecanoyl-phosphatidate cytidylyltransferase | CTP + H+ + 1,2-dianteisopentadecanoyl-sn-glycerol 3-phosphate (12-methyl-tetradecanoyl, anteiso-C15) => CDP-1,2-dianteisopentadecanoylglycerol (12-methyl-tetradecanoyl, anteiso-C15) + Diphosphate | cytosol | 2.7.7.41 | DH55_RS10420 | -
anteisopentadecanoyl-CDPdiacylglycerolsn-glycerol-3-phosphate 3-phosphatidyltransferase | CDP-1,2-dianteisopentadecanoylglycerol (12-methyl-tetradecanoyl, anteiso-C15) + Glycerol 3-phosphate => CMP + H+ + Phosphatidylglycerophosphate (12-methyl-tetradecanoyl, anteiso-C15) | cytosol | 2.7.8.5 | DH55_RS10530 | -
anteisoheptadecanoyl-glycerol-3-phosphate O-acyltransferase | fa12coa,Anteiso-C17:0 CoA Anteisoheptadecanoyl-CoA + Glycerol 3-phosphate => 1-anteisoheptadecanoyl-sn-glycerol 3-phosphate (14-methyl-hexadecanoyl, anteiso-C17) + CoA | cytosol | 2.3.1.15 | DH55_RS11055 and DH55_RS10240 | -
anteisoheptadecanoyl-1-acylglycerol-3-phosphate O-acyltransferase | 1-anteisoheptadecanoyl-sn-glycerol 3-phosphate (14-methyl-hexadecanoyl, anteiso-C17) + fa12coa,Anteiso-C17:0 CoA Anteisoheptadecanoyl-CoA => CoA + 1,2-dianteisoheptadecanoyl-sn-glycerol 3-phosphate (14-methyl-hexadecanoyl, anteiso-C17) | cytosol | 2.3.1.51 | DH55_RS13355 | -
anteisoheptadecanoyl-phosphatidate cytidylyltransferase | CTP + H+ + 1,2-dianteisoheptadecanoyl-sn-glycerol 3-phosphate (14-methyl-hexadecanoyl, anteiso-C17) => CDP-1,2-dianteisoheptadecanoylglycerol (14-methyl-hexadecanoyl, anteiso-C17) + Diphosphate | cytosol | 2.7.7.41 | DH55_RS10420 | -
anteisoheptadecanoyl-CDPdiacylglycerolsn-glycerol-3-phosphate 3-phosphatidyltransferase | CDP-1,2-dianteisoheptadecanoylglycerol (14-methyl-hexadecanoyl, anteiso-C17) + Glycerol 3-phosphate => CMP + H+ + Phosphatidylglycerophosphate (14-methyl-hexadecanoyl, anteiso-C17) | cytosol | 2.7.8.5 | DH55_RS10530 | -
anteisoheptadecanoyl-Phosphatidylglycerophosphate phosphohydrolase | H2O + Phosphatidylglycerophosphate (14-methyl-hexadecanoyl, anteiso-C17) => Phosphatidylglycerol (14-methyl-hexadecanoyl, anteiso-C17) + phosphate | cytosol | 3.1.3.27 | - | -
anteisoheptadecanoyl-CDPdiacylglycerol-serine O-phosphatidyltransferase | CDP-1,2-dianteisoheptadecanoylglycerol (14-methyl-hexadecanoyl, anteiso-C17) + L-serine => CMP + H+ + Phosphatidylserine (14-methyl-hexadecanoyl, anteiso-C17) | cytosol | 2.7.8.8 | - | -
anteisoheptadecanoyl-phosphatidylserine decarboxylase | H+ + Phosphatidylserine (14-methyl-hexadecanoyl, anteiso-C17) => CO2 + Phosphatidylethanolamine (14-methyl-hexadecanoyl, anteiso-C17) | cytosol | 4.1.1.65 | - | -
anteisoheptadecanoyl-phosphatidic acid phosphatase | H2O + 1,2-dianteisoheptadecanoyl-sn-glycerol 3-phosphate (14-methyl-hexadecanoyl, anteiso-C17) => 1,2-Dianteisoheptadecanoyl-sn-glycerol + phosphate | cytosol | 3.1.3.4 | - | -
anteisoheptadecanoyl-UDP-glucosyltransferase (monoglucosyl) | 1,2-Dianteisoheptadecanoyl-sn-glycerol + UDPglucose <=> H+ + Monoglucosyl-1,2 dianteisoheptadecanoylglycerol + UDP | cytosol | - | DH55_RS08740 | -
anteisoheptadecanoyl-UDP-glucosyltransferase (diglucosyl) | Monoglucosyl-1,2 dianteisoheptadecanoylglycerol + UDPglucose <=> Diglucosyl-1,2 dianteisoheptadecanoylglycerol + H+ + UDP | cytosol | - | DH55_RS08740 | -
anteisoheptadecanoyl-Diacylglycerol kinase | 1,2-Dianteisoheptadecanoyl-sn-glycerol + ATP => ADP + H+ + 1,2-dianteisoheptadecanoyl-sn-glycerol 3-phosphate (14-methyl-hexadecanoyl, anteiso-C17) | cytosol | 2.7.1.107 | DH55_RS12490 | -
isotetradecanoyl-glycerol-3-phosphate O-acyltransferase | Glycerol 3-phosphate + H+ + fa1coa,Iso-C14:0 CoA Isotetradecanoyl-CoA => 1-isotetradecanoyl-sn-glycerol 3-phosphate (12-methyl-tridecanoyl, iso-C14) + CoA | cytosol | 2.3.1.15 | DH55_RS10240 and DH55_RS11055 | -
isotetradecanoyl-1-acylglycerol-3-phosphate O-acyltransferase | 1-isotetradecanoyl-sn-glycerol 3-phosphate (12-methyl-tridecanoyl, iso-C14) + fa1coa,Iso-C14:0 CoA Isotetradecanoyl-CoA => CoA + H+ + 1,2-diisotetradecanoyl-sn-glycerol 3-phosphate (12-methyl-tridecanoyl, iso-C14) | cytosol | 2.3.1.51 | DH55_RS13355 | -
isotetradecanoyl-phosphatidate cytidylyltransferase | CTP + H+ + 1,2-diisotetradecanoyl-sn-glycerol 3-phosphate (12-methyl-tridecanoyl, iso-C14) => CDP-1,2-diisotetradecanoylglycerol (12-methyl-tridecanoyl, iso-C14) + Diphosphate | cytosol | 2.7.7.41 | DH55_RS10420 | -
isotetradecanoyl-CDPdiacylglycerolsn-glycerol-3-phosphate 3-phosphatidyltransferase | CDP-1,2-diisotetradecanoylglycerol (12-methyl-tridecanoyl, iso-C14) + Glycerol 3-phosphate => CMP + H+ + Phosphatidylglycerophosphate (12-methyltridecanoyl, iso-C14) | cytosol | 2.7.8.5 | DH55_RS10530 | -
isopentadecanoyl-glycerol-3-phosphate O-acyltransferase | Glycerol 3-phosphate + H+ + fa3coa,Iso-C15:0 CoA Isopentadecanoyl-CoA => 1-isopentadecanoyl-sn-glycerol 3-phosphate (13-methyl-tetradecanoyl, iso-C15) + CoA | cytosol | 2.3.1.15 | DH55_RS11055 and DH55_RS10240 | -
isopentadecanoyl-1-acylglycerol-3-phosphate O-acyltransferase | 1-isopentadecanoyl-sn-glycerol 3-phosphate (13-methyl-tetradecanoyl, iso-C15) + fa3coa,Iso-C15:0 CoA Isopentadecanoyl-CoA => CoA + H+ + 1,2-diisopentadecanoyl-sn-glycerol 3-phosphate (13-methyl-tetradecanoyl, iso-C15) | cytosol | 2.3.1.51 | DH55_RS13355 | -
isopentadecanoyl-phosphatidate cytidylyltransferase | CTP + H+ + 1,2-diisopentadecanoyl-sn-glycerol 3-phosphate (13-methyl-tetradecanoyl, iso-C15) => CDP-1,2-diisopentadecanoylglycerol (13-methyl-tetradecanoyl, iso-C15) + Diphosphate | cytosol | 2.7.7.41 | DH55_RS10420 | -
isopentadecanoyl-CDPdiacylglycerolsn-glycerol-3-phosphate 3-phosphatidyltransferase | CDP-1,2-diisopentadecanoylglycerol (13-methyl-tetradecanoyl, iso-C15) + Glycerol 3-phosphate => CMP + H+ + Phosphatidylglycerophosphate (13-methyltetradecanoyl, iso-C15) | cytosol | 2.7.8.5 | DH55_RS10530 | -
isohexadecanoyl-glycerol-3-phosphate O-acyltransferase | Glycerol 3-phosphate + H+ + fa6coa,Iso-C16:0 CoA Isohexadecanoyl-CoA => 1-isohexadecanoyl-sn-glycerol 3-phosphate (14-methyl-pentadecanoyl, iso-C16) + CoA | cytosol | 2.3.1.15 | DH55_RS10240 and DH55_RS11055 | -
isohexadecanoyl-1-acylglycerol-3-phosphate O-acyltransferase | 1-isohexadecanoyl-sn-glycerol 3-phosphate (14-methyl-pentadecanoyl, iso-C16) + fa6coa,Iso-C16:0 CoA Isohexadecanoyl-CoA => CoA + H+ + 1,2-diisohexadecanoyl-sn-glycerol 3-phosphate (14-methyl-pentadecanoyl, iso-C16) | cytosol | 2.3.1.51 | DH55_RS13355 | -
isohexadecanoyl-phosphatidate cytidylyltransferase | CTP + H+ + 1,2-diisohexadecanoyl-sn-glycerol 3-phosphate (14-methyl-pentadecanoyl, iso-C16) => CDP-1,2-diisohexadecanoylglycerol (14-methyl-pentadecanoyl, iso-C16) + Diphosphate | cytosol | 2.7.7.41 | DH55_RS10420 | -
isohexadecanoyl-CDPdiacylglycerolsn-glycerol-3-phosphate 3-phosphatidyltransferase | CDP-1,2-diisohexadecanoylglycerol (14-methyl-pentadecanoyl, iso-C16) + Glycerol 3-phosphate => CMP + H+ + Phosphatidylglycerophosphate (14-methylpentadecanoyl, iso-C16) | cytosol | 2.7.8.5 | DH55_RS10530 | -
isoheptadecanoyl-glycerol-3-phosphate O-acyltransferase | Glycerol 3-phosphate + fa11coa, Iso-C17:0 CoA Isoheptadecanoyl-CoA => 1-isoheptadecanoyl-sn-glycerol 3-phosphate (15-methyl-hexadecanoyl, iso-C17) + CoA | cytosol | 2.3.1.15 | DH55_RS10240 and DH55_RS11055 | -
isoheptadecanoyl-1-acylglycerol-3-phosphate O-acyltransferase | 1-isoheptadecanoyl-sn-glycerol 3-phosphate (15-methyl-hexadecanoyl, iso-C17) + fa11coa, Iso-C17:0 CoA Isoheptadecanoyl-CoA => CoA + 1,2-diisoheptadecanoyl-sn-glycerol 3-phosphate (15-methyl-hexadecanoyl, iso-C17) | cytosol | 2.3.1.51 | DH55_RS13355 | -
isoheptadecanoyl-phosphatidate cytidylyltransferase | CTP + H+ + 1,2-diisoheptadecanoyl-sn-glycerol 3-phosphate (15-methyl-hexadecanoyl, iso-C17) => CDP-1,2-diisoheptadecanoylglycerol (15-methyl-hexadecanoyl, iso-C17) + Diphosphate | cytosol | 2.7.7.41 | DH55_RS10420 | -
isoheptadecanoyl-CDPdiacylglycerolsn-glycerol-3-phosphate 3-phosphatidyltransferase | CDP-1,2-diisoheptadecanoylglycerol (15-methyl-hexadecanoyl, iso-C17) + Glycerol 3-phosphate => CMP + H+ + Phosphatidylglycerophosphate (15-methyl-hexadecanoyl, iso-C17) | cytosol | 2.7.8.5 | DH55_RS10530 | -
isoheptadecanoyl-Phosphatidylglycerophosphate phosphohydrolase | H2O + Phosphatidylglycerophosphate (15-methyl-hexadecanoyl, iso-C17) => Phosphatidylglycerol (15-methyl-hexadecanoyl, iso-C17) + phosphate | cytosol | 3.1.3.27 | - | -
isoheptadecanoyl-CDPdiacylglycerol-serine O-phosphatidyltransferase | CDP-1,2-diisoheptadecanoylglycerol (15-methyl-hexadecanoyl, iso-C17) + L-serine => CMP + H+ + Phosphatidylserine (15-methyl-hexadecanoyl, iso-C17) | cytosol | 2.7.8.8 | - | -
isoheptadecanoyl-phosphatidylserine decarboxylase | H+ + Phosphatidylserine (15-methyl-hexadecanoyl, iso-C17) => CO2 + Phosphatidylethanolamine (15-methyl-hexadecanoyl, iso-C17) | cytosol | 4.1.1.65 | - | -
isoheptadecanoyl-phosphatidic acid phosphatase | H2O + 1,2-diisoheptadecanoyl-sn-glycerol 3-phosphate (15-methyl-hexadecanoyl, iso-C17) => 1,2-Diisoheptadecanoyl-sn-glycerol + phosphate | cytosol | 3.1.3.4 | - | -
isoheptadecanoyl-Diacylglycerol kinase | 1,2-Diisoheptadecanoyl-sn-glycerol + ATP => ADP + H+ + 1,2-diisoheptadecanoyl-sn-glycerol 3-phosphate (15-methyl-hexadecanoyl, iso-C17) | cytosol | 2.7.1.107 | DH55_RS12490 | -
glycerol-3-phosphate cytidylyltransferase | CTP + Glycerol 3-phosphate + H+ => CDPglycerol + Diphosphate | cytosol | 2.7.7.39 | DH55_RS07040 | -
Glycerol-3-Phosphate Dehydrogenase (NAD) | Glycerol 3-phosphate + NAD+ <=> Dihydroxyacetone phosphate + H+ + NADH | cytosol | 1.1.1.94 | DH55_RS11675 | -
Alkaline Phosphatase | Dihydroxyacetone phosphate + H2O => glycerone + phosphate | cytosol | 3.1.3.1 | DH55_RS18685 | -
glycerol-3-phosphate dehydrogenase (NADP) | Glycerol 3-phosphate + NADP+ => Dihydroxyacetone phosphate + H+ + NADPH | cytosol | 1.1.1.94 | DH55_RS11675 | -
glycerol-3-phosphate dehydrogenase (ubiquinone-8) | Glycerol 3-phosphate + Ubiquinone-8 => Dihydroxyacetone phosphate + Ubiquinol-8 | cytosol | 1.1.99.5 | DH55_RS10615 | -
glycerol-3-phosphate dehydrogenase (menaquinone-8) | Glycerol 3-phosphate + Menaquinone 8 => Dihydroxyacetone phosphate + Menaquinol 8 | cytosol | 1.1.99.5 | DH55_RS10615 | -
glycerol-3-phosphate dehydrogenase (demethylmenaquinone-8) | 2-Demethylmenaquinone 8 + Glycerol 3-phosphate => 2-Demethylmenaquinol 8 + Dihydroxyacetone phosphate | cytosol | 1.1.99.5 | DH55_RS10615 | -
glycerol 3 phosphate dehydrogenase FAD irreversible | FAD + Glycerol 3-phosphate => Dihydroxyacetone phosphate + FADH2 | cytosol | - | DH55_RS10615 | -
Phosphatidylserine syntase (n-C18:0) | CDP-1,2-dioctadecanoylglycerol + L-serine => CMP + H+ + phosphatidylserine (dioctadecanoyl, n-C18:0) | cytosol | 2.7.8.8 | - | -
Phosphatidylserine decarboxylase (n-C18:0) | H+ + phosphatidylserine (dioctadecanoyl, n-C18:0) => CO2 + phosphatidylethanolamine (dioctadecanoyl, n-C18:0) | cytosol | 4.1.1.65 | - | -
anteisopentadecanoyl-UDP-glucosyltransferase (monoglucosyl) | 1,2-Dianteisopentadecanoyl-sn-glycerol + UDPglucose <=> H+ + Monoglucosyl-1,2 dianteisopentadecanoylglycerol + UDP | cytosol | - | DH55_RS08740 | -
anteisopentadecanoyl-UDP-glucosyltransferase (diglucosyl) | Monoglucosyl-1,2 dianteisopentadecanoylglycerol + UDPglucose <=> Diglucosyl-1,2 dianteisopentadecanoylglycerol + H+ + UDP | cytosol | - | DH55_RS08740 | -
6-carboxyhexanoate-CoA ligase | ATP + CoA + Pimelate => AMP + Pimeloyl-CoA + Diphosphate | cytosol | 6.2.1.14 | - | -
diacylglycerol kinase (n-C12:0) | 1,2-Diacyl-sn-glycerol (didodecanoyl, n-C12:0) + ATP => ADP + H+ + 1,2-didodecanoyl-sn-glycerol 3-phosphate | cytosol | 2.7.1.107 | DH55_RS12490 | -
diacylglycerol kinase (n-C14:0) | 1,2-Diacyl-sn-glycerol (ditetradecanoyl, n-C14:0) + ATP => ADP + H+ + 1,2-ditetradecanoyl-sn-glycerol 3-phosphate | cytosol | 2.7.1.107 | DH55_RS12490 | -
diacylglycerol kinase (n-C14:1) | 1,2-Diacyl-sn-glycerol (ditetradec-7-enoyl, n-C14:1) + ATP => ADP + H+ + 1,2-ditetradec-7-enoyl-sn-glycerol 3-phosphate | cytosol | 2.7.1.107 | DH55_RS12490 | -
diacylglycerol kinase (n-C16:0) | 1,2-Diacyl-sn-glycerol (dihexadecanoyl, n-C16:0) + ATP => ADP + H+ + 1,2-dihexadecanoyl-sn-glycerol 3-phosphate | cytosol | 2.7.1.107 | DH55_RS12490 | -
diacylglycerol kinase (n-C16:1) | 1,2-Diacyl-sn-glycerol (dihexadec-9-enoyl, n-C16:1) + ATP => ADP + H+ + 1,2-dihexadec-9-enoyl-sn-glycerol 3-phosphate | cytosol | 2.7.1.107 | DH55_RS12490 | -
diacylglycerol kinase (n-C18:1) | 1,2-Diacyl-sn-glycerol (dioctadec-11-enoyl, n-C18:1) + ATP => ADP + H+ + 1,2-dioctadec-11-enoyl-sn-glycerol 3-phosphate | cytosol | 2.7.1.107 | DH55_RS12490 | -
Glycerophosphodiester Phosphodiesterase (Glycerophosphocholine) | sn-Glycero-3-phosphocholine + H2O => Choline + Glycerol 3-phosphate + H+ | cytosol | 3.1.4.2, 3.1.4.46 | (DH55_RS13320 or DH55_RS09675 or DH55_RS09560) or (DH55_RS08430 or DH55_RS05095) | -
anteisopentadecanoyl-Diacylglycerol kinase | 1,2-Dianteisopentadecanoyl-sn-glycerol + ATP => ADP + H+ + 1,2-dianteisopentadecanoyl-sn-glycerol 3-phosphate (12-methyl-tetradecanoyl, anteiso-C15) | cytosol | 2.7.1.107 | DH55_RS12490 | -
isohexadecanoyl-Diacylglycerol kinase | 1,2-Diisohexadecanoyl-sn-glycerol + ATP => ADP + H+ + 1,2-diisohexadecanoyl-sn-glycerol 3-phosphate (14-methyl-pentadecanoyl, iso-C16) | cytosol | 2.7.1.107 | DH55_RS12490 | -
isopentadecanoyl-Diacylglycerol kinase | 1,2-Diisopentadecanoyl-sn-glycerol + ATP => ADP + H+ + 1,2-diisopentadecanoyl-sn-glycerol 3-phosphate (13-methyl-tetradecanoyl, iso-C15) | cytosol | 2.7.1.107 | DH55_RS12490 | -
isotetradecanoyl-Diacylglycerol kinase | 1,2-Diisotetradecanoyl-sn-glycerol + ATP => ADP + H+ + 1,2-diisotetradecanoyl-sn-glycerol 3-phosphate (12-methyl-tridecanoyl, iso-C14) | cytosol | 2.7.1.107 | DH55_RS12490 | -
Lysophospholipase L1 (2-acylglycerophosphoethanolamine, n-C12:0) | 1-Acyl-sn-glycero-3-phosphoethanolamine (n-C12:0) + H2O => laurate + sn-Glycero-3-phosphoethanolamine + H+ | cytosol | 3.1.1.5 | DH55_RS13585 or DH55_RS10620 | -
Glycerophosphodiester phosphodiesterase (Glycerophosphoethanolamine) | sn-Glycero-3-phosphoethanolamine + H2O => Ethanolamine + Glycerol 3-phosphate + H+ | cytosol | 3.1.4.46 | (DH55_RS09560 or DH55_RS09675 or DH55_RS13320) or (DH55_RS05095 or DH55_RS08430) | -
Lysophospholipase L1 (2-acylglycerophosphoethanolamine, n-C14:0) | 1-Acyl-sn-glycero-3-phosphoethanolamine (n-C14:0) + H2O => sn-Glycero-3-phosphoethanolamine + H+ + tetradecanoate (n-C14:0) | cytosol | 3.1.1.5 | DH55_RS10620 or DH55_RS13585 | -
Lysophospholipase L1 (2-acylglycerophosphoethanolamine, n-C14:1) | 1-Acyl-sn-glycero-3-phosphoethanolamine (n-C14:1) + H2O => sn-Glycero-3-phosphoethanolamine + H+ + tetradecenoate (n-C14:1) | cytosol | 3.1.1.5 | DH55_RS13585 or DH55_RS10620 | -
Lysophospholipase L1 (2-acylglycerophosphoethanolamine, n-C16:0) | 1-Acyl-sn-glycero-3-phosphoethanolamine (n-C16:0) + H2O => sn-Glycero-3-phosphoethanolamine + H+ + Hexadecanoate (n-C16:0) | cytosol | 3.1.1.5 | DH55_RS13585 or DH55_RS10620 | -
Lysophospholipase L1 (2-acylglycerophosphoethanolamine, n-C16:1) | 1-Acyl-sn-glycero-3-phosphoethanolamine (n-C16:1) + H2O => sn-Glycero-3-phosphoethanolamine + H+ + Hexadecenoate (n-C16:1) | cytosol | 3.1.1.5 | DH55_RS10620 or DH55_RS13585 | -
Lysophospholipase L1 (2-acylglycerophosphoethanolamine, n-C18:0) | 1-Acyl-sn-glycero-3-phosphoethanolamine (n-C18:0) + H2O => sn-Glycero-3-phosphoethanolamine + H+ + octadecanoate (n-C18:0) | cytosol | 3.1.1.5 | DH55_RS13585 or DH55_RS10620 | -
Lysophospholipase L1 (2-acylglycerophosphoethanolamine, n-C18:1) | 1-Acyl-sn-glycero-3-phosphoethanolamine (n-C18:1) + H2O => sn-Glycero-3-phosphoethanolamine + H+ + octadecenoate (n-C18:1) | cytosol | 3.1.1.5 | DH55_RS10620 or DH55_RS13585 | -
Lysophospholipase L1 (2-acylglycerophosphoglycerol, n-C12:0) | 1-Acyl-sn-glycero-3-phosphoglycerol (n-C12:0) + H2O => laurate + Glycerophosphoglycerol + H+ | cytosol | 3.1.1.5 | DH55_RS13585 or DH55_RS10620 | -
Glycerophosphodiester phosphodiesterase (Glycerophosphoglycerol) | Glycerophosphoglycerol + H2O => Glycerol 3-phosphate + Glycerol + H+ | cytosol | 3.1.4.46 | (DH55_RS09675 or DH55_RS13320 or DH55_RS09560) or (DH55_RS08430 or DH55_RS05095) | -
Lysophospholipase L1 (2-acylglycerophosphoglycerol, n-C14:0) | 1-Acyl-sn-glycero-3-phosphoglycerol (n-C14:0) + H2O => Glycerophosphoglycerol + H+ + tetradecanoate (n-C14:0) | cytosol | 3.1.1.5 | DH55_RS10620 or DH55_RS13585 | -
Lysophospholipase L1 (2-acylglycerophosphoglycerol, n-C14:1) | 1-Acyl-sn-glycero-3-phosphoglycerol (n-C14:1) + H2O => Glycerophosphoglycerol + H+ + tetradecenoate (n-C14:1) | cytosol | 3.1.1.5 | DH55_RS10620 or DH55_RS13585 | -
Lysophospholipase L1 (2-acylglycerophosphoglycerol, n-C16:0) | 1-Acyl-sn-glycero-3-phosphoglycerol (n-C16:0) + H2O => Glycerophosphoglycerol + H+ + Hexadecanoate (n-C16:0) | cytosol | 3.1.1.5 | DH55_RS10620 or DH55_RS13585 | -
Lysophospholipase L1 (2-acylglycerophosphoglycerol, n-C16:1) | 1-Acyl-sn-glycero-3-phosphoglycerol (n-C16:1) + H2O => Glycerophosphoglycerol + H+ + Hexadecenoate (n-C16:1) | cytosol | 3.1.1.5 | DH55_RS13585 or DH55_RS10620 | -
Lysophospholipase L1 (2-acylglycerophosphoglycerol, n-C18:0) | 1-Acyl-sn-glycero-3-phosphoglycerol (n-C18:0) + H2O => Glycerophosphoglycerol + H+ + octadecanoate (n-C18:0) | cytosol | 3.1.1.5 | DH55_RS10620 or DH55_RS13585 | -
Lysophospholipase L1 (2-acylglycerophosphoglycerol, n-C18:1) | 1-Acyl-sn-glycero-3-phosphoglycerol (n-C18:1) + H2O => Glycerophosphoglycerol + H+ + octadecenoate (n-C18:1) | cytosol | 3.1.1.5 | DH55_RS10620 or DH55_RS13585 | -
Lysophospholipase L2 (2-acylglycerophosphotidate, n-C12:0) | 2-dodecanoyl-sn-glycerol 3-phosphate + H2O => laurate + Glycerol 3-phosphate + 2 H+ | cytosol | 3.1.1.5 | DH55_RS13585 or DH55_RS10620 | -
Lysophospholipase L2 (2-acylglycerophosphotidate, n-C14:0) | 2-tetradecanoyl-sn-glycerol 3-phosphate + H2O => Glycerol 3-phosphate + 2 H+ + tetradecanoate (n-C14:0) | cytosol | 3.1.1.5 | DH55_RS10620 or DH55_RS13585 | -
Lysophospholipase L2 (2-acylglycerophosphotidate, n-C14:1) | 2-tetradec-7-enoyl-sn-glycerol 3-phosphate + H2O => Glycerol 3-phosphate + 2 H+ + tetradecenoate (n-C14:1) | cytosol | 3.1.1.5 | DH55_RS13585 or DH55_RS10620 | -
Lysophospholipase L2 (2-acylglycerophosphotidate, n-C16:0) | 2-hexadecanoyl-sn-glycerol 3-phosphate + H2O => Glycerol 3-phosphate + 2 H+ + Hexadecanoate (n-C16:0) | cytosol | 3.1.1.5 | DH55_RS13585 or DH55_RS10620 | -
Lysophospholipase L2 (2-acylglycerophosphotidate, n-C16:1) | 2-hexadec-9-enoyl-sn-glycerol 3-phosphate + H2O => Glycerol 3-phosphate + 2 H+ + Hexadecenoate (n-C16:1) | cytosol | 3.1.1.5 | DH55_RS13585 or DH55_RS10620 | -
Lysophospholipase L2 (2-acylglycerophosphotidate, n-C18:0) | 2-octadecanoyl-sn-glycerol 3-phosphate + H2O => Glycerol 3-phosphate + 2 H+ + octadecanoate (n-C18:0) | cytosol | 3.1.1.5 | DH55_RS10620 or DH55_RS13585 | -
Lysophospholipase L2 (2-acylglycerophosphotidate, n-C18:1) | 2-octadec-11-enoyl-sn-glycerol 3-phosphate + H2O => Glycerol 3-phosphate + 2 H+ + octadecenoate (n-C18:1) | cytosol | 3.1.1.5 | DH55_RS10620 or DH55_RS13585 | -
Lysophospholipase L2 (2-acylglycerophosphoethanolamine, n-C12:0) | 2-Acyl-sn-glycero-3-phosphoethanolamine (n-C12:0) + H2O => laurate + sn-Glycero-3-phosphoethanolamine + H+ | cytosol | 3.1.1.5 | DH55_RS10620 or DH55_RS13585 | -
Lysophospholipase L2 (2-acylglycerophosphoethanolamine, n-C14:0) | 2-Acyl-sn-glycero-3-phosphoethanolamine (n-C14:0) + H2O => sn-Glycero-3-phosphoethanolamine + H+ + tetradecanoate (n-C14:0) | cytosol | 3.1.1.5 | DH55_RS13585 or DH55_RS10620 | -
Lysophospholipase L2 (2-acylglycerophosphoethanolamine, n-C14:1) | 2-Acyl-sn-glycero-3-phosphoethanolamine (n-C14:1) + H2O => sn-Glycero-3-phosphoethanolamine + H+ + tetradecenoate (n-C14:1) | cytosol | 3.1.1.5 | DH55_RS13585 or DH55_RS10620 | -
Lysophospholipase L2 (2-acylglycerophosphoethanolamine, n-C16:0) | 2-Acyl-sn-glycero-3-phosphoethanolamine (n-C16:0) + H2O => sn-Glycero-3-phosphoethanolamine + H+ + Hexadecanoate (n-C16:0) | cytosol | 3.1.1.5 | DH55_RS13585 or DH55_RS10620 | -
Lysophospholipase L2 (2-acylglycerophosphoethanolamine, n-C16:1) | 2-Acyl-sn-glycero-3-phosphoethanolamine (n-C16:1) + H2O => sn-Glycero-3-phosphoethanolamine + H+ + Hexadecenoate (n-C16:1) | cytosol | 3.1.1.5 | DH55_RS10620 or DH55_RS13585 | -
Lysophospholipase L2 (2-acylglycerophosphoethanolamine, n-C18:0) | 2-Acyl-sn-glycero-3-phosphoethanolamine (n-C18:0) + H2O => sn-Glycero-3-phosphoethanolamine + H+ + octadecanoate (n-C18:0) | cytosol | 3.1.1.5 | DH55_RS13585 or DH55_RS10620 | -
Lysophospholipase L2 (2-acylglycerophosphoethanolamine, n-C18:1) | 2-Acyl-sn-glycero-3-phosphoethanolamine (n-C18:1) + H2O => sn-Glycero-3-phosphoethanolamine + H+ + octadecenoate (n-C18:1) | cytosol | 3.1.1.5 | DH55_RS13585 or DH55_RS10620 | -
Lysophospholipase L2 (2-acylglycerophosphoglycerol, n-C12:0) | 2-Acyl-sn-glycero-3-phosphoglycerol (n-C12:0) + H2O => laurate + Glycerophosphoglycerol + H+ | cytosol | 3.1.1.5 | DH55_RS10620 or DH55_RS13585 | -
Lysophospholipase L2 (2-acylglycerophosphoglycerol, n-C14:0) | 2-Acyl-sn-glycero-3-phosphoglycerol (n-C14:0) + H2O => Glycerophosphoglycerol + H+ + tetradecanoate (n-C14:0) | cytosol | 3.1.1.5 | DH55_RS13585 or DH55_RS10620 | -
Lysophospholipase L2 (2-acylglycerophosphoglycerol, n-C14:1) | 2-Acyl-sn-glycero-3-phosphoglycerol (n-C14:1) + H2O => Glycerophosphoglycerol + H+ + tetradecenoate (n-C14:1) | cytosol | 3.1.1.5 | DH55_RS10620 or DH55_RS13585 | -
Lysophospholipase L2 (2-acylglycerophosphoglycerol, n-C16:0) | 2-Acyl-sn-glycero-3-phosphoglycerol (n-C16:0) + H2O => Glycerophosphoglycerol + H+ + Hexadecanoate (n-C16:0) | cytosol | 3.1.1.5 | DH55_RS13585 or DH55_RS10620 | -
Lysophospholipase L2 (2-acylglycerophosphoglycerol, n-C16:1) | 2-Acyl-sn-glycero-3-phosphoglycerol (n-C16:1) + H2O => Glycerophosphoglycerol + H+ + Hexadecenoate (n-C16:1) | cytosol | 3.1.1.5 | DH55_RS13585 or DH55_RS10620 | -
Lysophospholipase L2 (2-acylglycerophosphoglycerol, n-C18:0) | 2-Acyl-sn-glycero-3-phosphoglycerol (n-C18:0) + H2O => Glycerophosphoglycerol + H+ + octadecanoate (n-C18:0) | cytosol | 3.1.1.5 | DH55_RS13585 or DH55_RS10620 | -
Lysophospholipase L2 (2-acylglycerophosphoglycerol, n-C18:1) | 2-Acyl-sn-glycero-3-phosphoglycerol (n-C18:1) + H2O => Glycerophosphoglycerol + H+ + octadecenoate (n-C18:1) | cytosol | 3.1.1.5 | DH55_RS10620 or DH55_RS13585 | -

Genes: DH55_RS10245, DH55_RS13355, DH55_RS08740, DH55_RS18685, DH55_RS10860, DH55_RS15140, DH55_RS12490, DH55_RS10420, DH55_RS10240, DH55_RS11055, DH55_RS07040, DH55_RS11675, DH55_RS10615, DH55_RS10610, DH55_RS13320, DH55_RS09675, DH55_RS09560, DH55_RS08430, DH55_RS05095, DH55_RS10620, DH55_RS13585, DH55_RS10530

Subsystem: Glycerophospholipid metabolism